A KEGG organism pathway
Organism: Burkholderia mallei 23344 (Prokaryotes > Bacteria > Betaproteobacteria > Burkholderia)
Projected from a reference pathway through KEGG orthologs, so not all of it need apply to this organism.

## Reactions
- N-Acylsphingosine => Glucosylceramide. UDP-glucose + N-Acylsphingosine <=> UDP + Glucosylceramide (R01497, EC 2.4.1.80). Catalysed by ceramide glucosyltransferase: DM55_549.
- Gangliotriaosylceramide-II3 sulfate => Lactosylceramide sulfate. Gangliotriaosylceramide-II3 sulfate + H2O <=> Lactosylceramide sulfate + N-Acetyl-D-galactosamine (R12963, EC 3.2.1.52). Catalysed by hexosaminidase: chb (DM55_1023).
- Globoside => alpha-D-Galactosyl-(1->4)-beta-D-galactosyl-(1->4)-beta-D-glucosyl-(1<->1)-ceramide. alpha-D-Galactosyl-(1->4)-beta-D-galactosyl-(1->4)-beta-D-glucosyl-(1<->1)-ceramide + N-Acetyl-D-galactosamine <=> Globoside + H2O (R04184, EC 3.2.1.52). Catalysed by hexosaminidase: chb.
- N-Acetyl-D-galactosaminyl-(N-acetylneuraminyl)-D-galactosyl-D-glucosylceramide => GM3. N-Acetyl-D-galactosaminyl-(N-acetylneuraminyl)-D-galactosyl-D-glucosylceramide + H2O <=> GM3 + N-Acetyl-D-galactosamine (R04586, EC 3.2.1.52). Catalysed by hexosaminidase: chb.
- GA2 => Lactosylceramide. GA2 + H2O <=> Lactosylceramide + N-Acetyl-D-galactosamine (R03492, EC 3.2.1.52). Catalysed by hexosaminidase: chb.

Name of this pathway: Sphingolipid metabolism - Burkholderia mallei 23344
KEGG pathway bmal00600
Class: Metabolism > Lipid metabolism
